One subsystem of bin25.fa_assembly.RAST.mdl (vicru93/Community-scale-metabolic-modelling-in-AD), a genome-scale metabolic model of an organism or community that the file does not name: 4 reactions and 6 genes.
The model file names no subsystems; reactions are grouped by the subsystem or pathway that their identifiers have in BiGG, VMH, KEGG or MetaCyc, so a group may be only a fragment of its pathway.

reaction | equation | compartment | EC | gene rule | PMID
nitrous-oxide:NAD+ oxidoreductase | NADH [cytosol] + H+ [cytosol] + 2 NO [extracellular space] => H2O [cytosol] + NAD [cytosol] + Nitrous oxide [extracellular space] | several | 1.7.1.14 | bin25.fa_assembly.RAST.CDS.1246 and bin25.fa_assembly.RAST.CDS.1246_mRNA | -
carbonate hydro-lyase (carbon-dioxide-forming) | H+ + H2CO3 <=> H2O + CO2 | cytosol | 4.2.1.1 | bin25.fa_assembly.RAST.CDS.332 and bin25.fa_assembly.RAST.CDS.332_mRNA | -
ammonia:NAD+ oxidoreductase | H2O + NAD + NH3 <=> NADH + 2 H+ + Hydroxylamine | cytosol | 1.7.1.10, 1.7.99.1 | bin25.fa_assembly.RAST.CDS.1936_mRNA and bin25.fa_assembly.RAST.CDS.1936 | -
carbamate hydro-lyase | 2 H+ + Carbamate => CO2 + NH3 | cytosol | 3.5.1.110, 4.2.1.104 | - | -

Genes: bin25.fa_assembly.RAST.CDS.1246, bin25.fa_assembly.RAST.CDS.1246_mRNA, bin25.fa_assembly.RAST.CDS.332, bin25.fa_assembly.RAST.CDS.332_mRNA, bin25.fa_assembly.RAST.CDS.1936_mRNA, bin25.fa_assembly.RAST.CDS.1936

Subsystem: Nitrogen metabolism